Reactions with no subsystem in an organism or community that the file does not name (part 2 of 7)
Subsystem of Model Exported from COBRA Toolbox (pwendering/COMMIT), a genome-scale metabolic model of an organism or community that the file does not name. It holds 1491 reactions and 574 genes.

reaction | equation | compartment | EC | gene rule | PMID
MNXR94955_c | H+ + Malonyl-[acyl-carrier protein] + Decanoyl-ACP (n-C10:0ACP) → CO2 + 3-Oxododecanoyl-[acyl-carrier protein] + Acyl carrier protein | cytosol | - | Soil809|Soil809.peg.2074 | -
MNXR94942_c | H+ + 3-Oxododecanoyl-[acyl-carrier protein] + Nicotinamide adenine dinucleotide phosphate - reduced ⇌ (R)-3-Hydroxydodecanoyl-[acyl-carrier protein] + Nicotinamide adenine dinucleotide phosphate | cytosol | - | Soil809|Soil809.peg.1360 or Soil809|Soil809.peg.444 or Soil809|Soil809.peg.922 | -
MNXR94877_c | (R)-3-Hydroxydodecanoyl-[acyl-carrier protein] → H2O + Trans-Dodec-2-enoyl-[acyl-carrier protein] | cytosol | - | - | -
MNXR97848_c | H+ + Trans-Dodec-2-enoyl-[acyl-carrier protein] + Nicotinamide adenine dinucleotide phosphate - reduced → Nicotinamide adenine dinucleotide phosphate + Dodecanoyl-ACP (n-C12:0ACP) | cytosol | - | - | -
MNXR94957_c | H+ + Malonyl-[acyl-carrier protein] + Dodecanoyl-ACP (n-C12:0ACP) → CO2 + 3-Oxotetradecanoyl-[acyl-carrier protein] + Acyl carrier protein | cytosol | - | Soil809|Soil809.peg.2074 | -
MNXR94944_c | H+ + 3-Oxotetradecanoyl-[acyl-carrier protein] + Nicotinamide adenine dinucleotide phosphate - reduced → Nicotinamide adenine dinucleotide phosphate + (R)-3-Hydroxytetradecanoyl-[acyl-carrier protein] | cytosol | - | Soil809|Soil809.peg.444 | -
MNXR123649_c | Coenzyme A + Myristoyl ACP ⇌ Tetradecanoyl-CoA (n-C14:0CoA) + Acyl carrier protein | cytosol | - | Soil809|Soil809.peg.2077 | -
MNXR120587_c | H+ + Tetradecanoyl-CoA (n-C14:0CoA) + 1-tetradecanoyl-sn-glycerol 3-phosphate → Coenzyme A + 1,2-ditetradecanoyl-sn-glycerol 3-phosphate | cytosol | - | Soil809|Soil809.peg.1652 or Soil809|Soil809.peg.2362 or Soil809|Soil809.peg.1129 | -
MNXR97155_c | H+ + 1,2-ditetradecanoyl-sn-glycerol 3-phosphate + CTP → Diphosphate + CDP-1,2-ditetradecanoylglycerol | cytosol | - | - | -
MNXR102590_c | CDP-1,2-ditetradecanoylglycerol + Glycerol 3-phosphate → H+ + CMP + Phosphatidylglycerophosphate (ditetradecanoyl, n-C14:0) | cytosol | - | - | -
MNXR102561_c | H2O + Phosphatidylglycerophosphate (ditetradecanoyl, n-C14:0) → Phosphatidylglycerol (ditetradecanoyl, n-C14:0) + Phosphate | cytosol | - | - | -
MNXR95300_c | Tetradecanoyl-CoA (n-C14:0CoA) + Flavin adenine dinucleotide oxidized ⇌ Flavin adenine dinucleotide reduced + Trans-Tetradec-2-enoyl-CoA | cytosol | - | Soil809|Soil809.peg.1132 or Soil809|Soil809.peg.1812 or Soil809|Soil809.peg.807 | -
MNXR96940_c | Tetradecenoyl-CoA (n-C14:1CoA) ⇌ Trans-Tetradec-2-enoyl-CoA | cytosol | - | Soil809|Soil809.peg.1348 or Soil809|Soil809.peg.1858 or Soil809|Soil809.peg.2127 | -
MNXR95315_c | H+ + Nicotinamide adenine dinucleotide - reduced + Trans-Tetradec-2-enoyl-CoA → Tetradecanoyl-CoA (n-C14:0CoA) + Nicotinamide adenine dinucleotide | cytosol | - | Soil809|Soil809.peg.871 | -
MNXR97891_c | H2O + Trans-Tetradec-2-enoyl-CoA → (S)-3-Hydroxytetradecanoyl-CoA | cytosol | - | Soil809|Soil809.peg.806 or Soil809|Soil809.peg.1348 | -
MNXR100547_c_2 | (S)-3-Hydroxytetradecanoyl-CoA + Nicotinamide adenine dinucleotide → H+ + Nicotinamide adenine dinucleotide - reduced + 3-Oxotetradecanoyl-CoA | cytosol | - | Soil809|Soil809.peg.2127 or Soil809|Soil809.peg.457 | -
MNXR95201_c_2 | Coenzyme A + 3-Oxotetradecanoyl-CoA → Acetyl-CoA + Dodecanoyl-CoA (n-C12:0CoA) | cytosol | - | Soil809|Soil809.peg.2128 | -
MNXR99416_c | 8 H+ + Acetyl-CoA + 3 Malonyl-CoA + 6 Nicotinamide adenine dinucleotide phosphate - reduced → 4 Coenzyme A + 3 CO2 + 2 H2O + 6 Nicotinamide adenine dinucleotide phosphate + Octanoate (n-C8:0) | cytosol | - | Soil809|Soil809.peg.85 | -
MNXR99205_c | Coenzyme A + ATP + Octanoate (n-C8:0) → Diphosphate + AMP + Octanoyl-CoA (n-C8:0CoA) | cytosol | - | Soil809|Soil809.peg.1050 | -
MNXR95304_c | Flavin adenine dinucleotide oxidized + Octanoyl-CoA (n-C8:0CoA) ⇌ Flavin adenine dinucleotide reduced + Trans-Oct-2-enoyl-CoA | cytosol | - | - | -
MNXR95310_c | H+ + Nicotinamide adenine dinucleotide - reduced + Trans-Oct-2-enoyl-CoA → Octanoyl-CoA (n-C8:0CoA) + Nicotinamide adenine dinucleotide | cytosol | - | Soil809|Soil809.peg.871 | -
MNXR99140_c | H2O + Octanoyl-CoA (n-C8:0CoA) → H+ + Coenzyme A + Octanoate (n-C8:0) | cytosol | - | Soil809|Soil809.peg.1804 | -
MNXR118568_c | H+ + Octanoyl-CoA (n-C8:0CoA) + an oxidized electron-transfer flavoprotein ⇌ Trans-Oct-2-enoyl-CoA + a reduced electron-transfer flavoprotein | cytosol | - | Soil809|Soil809.peg.1132 or Soil809|Soil809.peg.1812 or Soil809|Soil809.peg.807 | -
MNXR115931_c | H+ + Glutaryl-CoA + an oxidized electron-transfer flavoprotein ⇌ (E)-glutaconyl-CoA + a reduced electron-transfer flavoprotein | cytosol | - | Soil809|Soil809.peg.1515 | -
MNXR115026_c | H+ + 2-Methylbutanoyl-CoA + an oxidized electron-transfer flavoprotein ⇌ Trans-2-Methylbut-2-enoyl-CoA + a reduced electron-transfer flavoprotein | cytosol | - | Soil809|Soil809.peg.1812 | -
MNXR118590_c | H+ + Dodecanoyl-CoA (n-C12:0CoA) + an oxidized electron-transfer flavoprotein ⇌ Trans-Dodec-2-enoyl-CoA + a reduced electron-transfer flavoprotein | cytosol | - | Soil809|Soil809.peg.1132 or Soil809|Soil809.peg.1812 or Soil809|Soil809.peg.807 | -
MNXR118595_c | H+ + Hexanoyl CoA + an oxidized electron-transfer flavoprotein ⇌ Trans-Hex-2-enoyl-CoA + a reduced electron-transfer flavoprotein | cytosol | - | Soil809|Soil809.peg.1132 or Soil809|Soil809.peg.1812 or Soil809|Soil809.peg.807 | -
MNXR116210_c | H+ + cyclohexane-1-carbonyl-CoA + an oxidized electron-transfer flavoprotein ⇌ cyclohex-1-ene-1-carbonyl-CoA + a reduced electron-transfer flavoprotein | cytosol | - | Soil809|Soil809.peg.1812 or Soil809|Soil809.peg.807 | -
MNXR113928_c | cyclohexane-1-carbonyl-CoA + Electron-transferring flavoprotein ⇌ cyclohex-1-ene-1-carbonyl-CoA + Reduced electron-transferring flavoprotein | cytosol | - | Soil809|Soil809.peg.1812 or Soil809|Soil809.peg.807 | -
MNXR139277_c | Propanoyl-CoA + Electron-transferring flavoprotein ⇌ Acrylyl CoA + Reduced electron-transferring flavoprotein | cytosol | - | Soil809|Soil809.peg.1812 or Soil809|Soil809.peg.807 | -
MNXR113456_c | Glutaryl-CoA + Electron-transferring flavoprotein ⇌ (E)-glutaconyl-CoA + Reduced electron-transferring flavoprotein | cytosol | - | Soil809|Soil809.peg.2392 or Soil809|Soil809.peg.1515 | -
MNXR107899_c | H+ + (E)-glutaconyl-CoA → CO2 + Crotonoyl-CoA | cytosol | - | Soil809|Soil809.peg.1515 | -
MNXR97883_c | (S)-3-Hydroxybutanoyl-CoA ⇌ H2O + Crotonoyl-CoA | cytosol | - | Soil809|Soil809.peg.1348 or Soil809|Soil809.peg.1858 or Soil809|Soil809.peg.2127 or Soil809|Soil809.peg.804 | -
MNXR95302_c | Crotonoyl-CoA + Flavin adenine dinucleotide reduced → H+ + Butanoyl-CoA + Flavin adenine dinucleotide oxidized | cytosol | - | Soil809|Soil809.peg.1812 | -
MNXR106854_c | Butanoyl-CoA + Acetate ⇌ Acetyl-CoA + butanoate | cytosol | - | Soil809|Soil809.peg.1927 | -
MNXR138455_c | Acetyl-CoA + D-Glucosamine 1-phosphate → H+ + Coenzyme A + N-Acetyl-D-glucosamine 1-phosphate | cytosol | - | Soil809|Soil809.peg.1484 or Soil809|Soil809.peg.429 | -
MNXR137995_c | N-Acetyl-D-glucosamine 6-phosphate ⇌ N-Acetyl-D-glucosamine 1-phosphate | cytosol | - | Soil809|Soil809.peg.686 | -
MNXR138899_c | H+ + UTP + N-Acetyl-D-glucosamine 1-phosphate → Diphosphate + UDP-N-acetyl-D-glucosamine | cytosol | - | Soil809|Soil809.peg.1484 or Soil809|Soil809.peg.429 | -
MNXR105025_c | H2O + UDP-N-acetyl-D-glucosamine → H+ + UDP + N-Acetyl-D-mannosamine | cytosol | - | Soil809|Soil809.peg.1495 or Soil809|Soil809.peg.1509 | -
MNXR95805_c | N-Acetyl-D-mannosamine + ATP → H+ + N-Acetyl-D-mannosamine 6-phosphate + ADP | cytosol | - | - | -
MNXR95804_c | N-Acetyl-D-mannosamine 6-phosphate ⇌ N-Acetyl-D-glucosamine 6-phosphate | cytosol | - | - | -
MNXR95528_c | H2O + N-Acetyl-D-glucosamine 6-phosphate → Acetate + D-Glucosamine 6-phosphate | cytosol | - | Soil809|Soil809.peg.627 | -
MNXR95413_c | Coenzyme A + Acetate + ATP → Diphosphate + AMP + Acetyl-CoA | cytosol | - | Soil809|Soil809.peg.610 | -
MNXR100313_c | Acetyl-CoA + Glycine ⇌ L-2-Amino-3-oxobutanoate + Coenzyme A | cytosol | - | - | -
MNXR100911_c | 23 H+ + Acetyl-CoA + 8 Malonyl-CoA + 16 Nicotinamide adenine dinucleotide phosphate - reduced → 9 Coenzyme A + 8 CO2 + 7 H2O + Octadecanoate (n-C18:0) + 16 Nicotinamide adenine dinucleotide phosphate | cytosol | - | Soil809|Soil809.peg.2074 or (Soil809|Soil809.peg.2074 and Soil809|Soil809.peg.444) or (Soil809|Soil809.peg.2074 and Soil809|Soil809.peg.2306 and Soil809|Soil809.peg.444) | -
MNXR99259_c | 9 Coenzyme A + 8 H2O + Octadecanoate (n-C18:0) + ATP + 8 Flavin adenine dinucleotide oxidized + 8 Nicotinamide adenine dinucleotide → 8 H+ + 8 Nicotinamide adenine dinucleotide - reduced + Diphosphate + AMP + 9 Acetyl-CoA + 8 Flavin adenine dinucleotide reduced | cytosol | - | Soil809|Soil809.peg.1925 or (Soil809|Soil809.peg.1050 and Soil809|Soil809.peg.2127 and Soil809|Soil809.peg.2128) | -
MNXR100913_c | H+ + Malonyl-[acyl-carrier protein] + Acetyl-CoA → Coenzyme A + Acetoacetyl-ACP + CO2 | cytosol | - | Soil809|Soil809.peg.2074 | -
MNXR96373_c | 11 H+ + Acetoacetyl-ACP + 3 Malonyl-[acyl-carrier protein] + 8 Nicotinamide adenine dinucleotide phosphate - reduced → 3 CO2 + 4 H2O + 8 Nicotinamide adenine dinucleotide phosphate + 3 Acyl carrier protein + Decanoyl-ACP (n-C10:0ACP) | cytosol | - | Soil809|Soil809.peg.1569 | -
MNXR99388_c | 3 H+ + Malonyl-[acyl-carrier protein] + 2 Nicotinamide adenine dinucleotide phosphate - reduced + Decanoyl-ACP (n-C10:0ACP) → CO2 + H2O + 2 Nicotinamide adenine dinucleotide phosphate + Dodecanoyl-ACP (n-C12:0ACP) + Acyl carrier protein | cytosol | - | Soil809|Soil809.peg.1569 | -
MNXR95558_c | 1-dodecanoyl-sn-glycerol 3-phosphate + Dodecanoyl-ACP (n-C12:0ACP) → 1,2-didodecanoyl-sn-glycerol 3-phosphate + Acyl carrier protein | cytosol | - | Soil809|Soil809.peg.1652 | -
MNXR97154_c | H+ + CTP + 1,2-didodecanoyl-sn-glycerol 3-phosphate → Diphosphate + CDP-1,2-didodecanoylglycerol | cytosol | - | - | -
MNXR102589_c | CDP-1,2-didodecanoylglycerol + Glycerol 3-phosphate → H+ + CMP + Phosphatidylglycerophosphate (didodecanoyl, n-C12:0) | cytosol | - | - | -
MNXR102560_c | H2O + Phosphatidylglycerophosphate (didodecanoyl, n-C12:0) → Phosphatidylglycerol (didodecanoyl, n-C12:0) + Phosphate | cytosol | - | - | -
MNXR114020_c | H+ + Coenzyme A + hexadecanoyl acp ⇌ Palmitoyl-CoA (n-C16:0CoA) + Acyl carrier protein | cytosol | - | Soil809|Soil809.peg.2077 | -
MNXR99131_c | H2O + Palmitoyl-CoA (n-C16:0CoA) → H+ + Hexadecanoate (n-C16:0) + Coenzyme A | cytosol | - | Soil809|Soil809.peg.1804 or Soil809|Soil809.peg.497 | -
MNXR99153_c | Hexadecanoate (n-C16:0) + Coenzyme A + ATP → Diphosphate + AMP + Palmitoyl-CoA (n-C16:0CoA) | cytosol | - | Soil809|Soil809.peg.1050 or Soil809|Soil809.peg.1304 or Soil809|Soil809.peg.2364 | -
MNXR136208_c | Palmitoyl-CoA (n-C16:0CoA) + 1-hexadecanoyl-sn-glycerol 3-phosphate → Coenzyme A + 1,2-dihexadecanoyl-sn-glycerol 3-phosphate | cytosol | - | Soil809|Soil809.peg.1129 or Soil809|Soil809.peg.2362 or Soil809|Soil809.peg.1652 | -
MNXR97157_c | H+ + 1,2-dihexadecanoyl-sn-glycerol 3-phosphate + CTP → Diphosphate + CDP-1,2-dihexadecanoylglycerol | cytosol | - | Soil809|Soil809.peg.243 | -
MNXR102592_c | CDP-1,2-dihexadecanoylglycerol + Glycerol 3-phosphate → H+ + CMP + Phosphatidylglycerophosphate (dihexadecanoyl, n-C16:0) | cytosol | - | Soil809|Soil809.peg.2372 or Soil809|Soil809.peg.42 | -
MNXR102563_c | H2O + Phosphatidylglycerophosphate (dihexadecanoyl, n-C16:0) → Phosphatidylglycerol (dihexadecanoyl, n-C16:0) + Phosphate | cytosol | - | - | -
MNXR95301_c | Flavin adenine dinucleotide oxidized + Palmitoyl-CoA (n-C16:0CoA) ⇌ Flavin adenine dinucleotide reduced + Trans-Hexadec-2-enoyl-CoA | cytosol | - | Soil809|Soil809.peg.1132 or Soil809|Soil809.peg.1812 or Soil809|Soil809.peg.807 | -
MNXR96941_c | Hexadecenoyl-CoA (n-C16:1CoA) ⇌ Trans-Hexadec-2-enoyl-CoA | cytosol | - | Soil809|Soil809.peg.1348 or Soil809|Soil809.peg.1858 or Soil809|Soil809.peg.2127 | -
MNXR95316_c | H+ + Nicotinamide adenine dinucleotide - reduced + Trans-Hexadec-2-enoyl-CoA → Nicotinamide adenine dinucleotide + Palmitoyl-CoA (n-C16:0CoA) | cytosol | - | Soil809|Soil809.peg.871 | -
MNXR97892_c | H2O + Trans-Hexadec-2-enoyl-CoA → (S)-3-Hydroxyhexadecanoyl-CoA | cytosol | - | Soil809|Soil809.peg.2127 or Soil809|Soil809.peg.804 | -
MNXR100548_c_2 | Nicotinamide adenine dinucleotide + (S)-3-Hydroxyhexadecanoyl-CoA → H+ + Nicotinamide adenine dinucleotide - reduced + 3-Oxohexadecanoyl-CoA | cytosol | - | Soil809|Soil809.peg.2127 or Soil809|Soil809.peg.457 | -
MNXR95203_c_2 | Coenzyme A + 3-Oxohexadecanoyl-CoA → Acetyl-CoA + Tetradecanoyl-CoA (n-C14:0CoA) | cytosol | - | Soil809|Soil809.peg.2128 | -
MNXR100915_c | 22 H+ + Acetyl-CoA + 8 Malonyl-CoA + 15 Nicotinamide adenine dinucleotide phosphate - reduced → 9 Coenzyme A + 8 CO2 + 7 H2O + Octadecenoate (n-C18:1) + 15 Nicotinamide adenine dinucleotide phosphate | cytosol | - | Soil809|Soil809.peg.2074 or (Soil809|Soil809.peg.2074 and Soil809|Soil809.peg.444) or (Soil809|Soil809.peg.2074 and Soil809|Soil809.peg.2306 and Soil809|Soil809.peg.444) | -
MNXR99168_c | Coenzyme A + ATP + Octadecenoate (n-C18:1) → Diphosphate + AMP + Octadecenoyl-CoA (n-C18:1CoA) | cytosol | - | Soil809|Soil809.peg.1050 or Soil809|Soil809.peg.1304 | -
MNXR96942_c | Octadecenoyl-CoA (n-C18:1CoA) ⇌ Trans-Octadec-2-enoyl-CoA | cytosol | - | Soil809|Soil809.peg.1348 or Soil809|Soil809.peg.1858 or Soil809|Soil809.peg.2127 | -
MNXR97893_c | (S)-3-Hydroxyoctadecanoyl-CoA ⇌ H2O + Trans-Octadec-2-enoyl-CoA | cytosol | - | Soil809|Soil809.peg.1348 or Soil809|Soil809.peg.1858 or Soil809|Soil809.peg.2127 | -
MNXR99134_c | Octadecenoyl-CoA (n-C18:1CoA) + H2O → H+ + Coenzyme A + Octadecenoate (n-C18:1) | cytosol | - | Soil809|Soil809.peg.1804 | -
MNXR99246_c | 9 Coenzyme A + 8 H2O + ATP + Octadecenoate (n-C18:1) + 7 Flavin adenine dinucleotide oxidized + 8 Nicotinamide adenine dinucleotide → 8 H+ + 8 Nicotinamide adenine dinucleotide - reduced + Diphosphate + AMP + 9 Acetyl-CoA + 7 Flavin adenine dinucleotide reduced | cytosol | - | Soil809|Soil809.peg.1925 | -
MNXR100917_c | 17 H+ + Acetyl-CoA + 6 Malonyl-CoA + 12 Nicotinamide adenine dinucleotide phosphate - reduced → 7 Coenzyme A + 6 CO2 + Tetradecanoate (n-C14:0) + 5 H2O + 12 Nicotinamide adenine dinucleotide phosphate | cytosol | - | Soil809|Soil809.peg.2074 or (Soil809|Soil809.peg.2074 and Soil809|Soil809.peg.444) or (Soil809|Soil809.peg.2074 and Soil809|Soil809.peg.2306 and Soil809|Soil809.peg.444) | -
MNXR99396_c | 3 H+ + Tetradecanoate (n-C14:0) + Malonyl-CoA + 2 Nicotinamide adenine dinucleotide phosphate - reduced → Hexadecanoate (n-C16:0) + Coenzyme A + CO2 + H2O + 2 Nicotinamide adenine dinucleotide phosphate | cytosol | - | Soil809|Soil809.peg.85 | -
MNXR99257_c | Hexadecanoate (n-C16:0) + 8 Coenzyme A + 7 H2O + ATP + 7 Flavin adenine dinucleotide oxidized + 7 Nicotinamide adenine dinucleotide → 7 H+ + 7 Nicotinamide adenine dinucleotide - reduced + Diphosphate + AMP + 8 Acetyl-CoA + 7 Flavin adenine dinucleotide reduced | cytosol | - | Soil809|Soil809.peg.1925 or (Soil809|Soil809.peg.1050 and Soil809|Soil809.peg.2127 and Soil809|Soil809.peg.2128) | -
MNXR100923_c | 19 H+ + Acetyl-CoA + 7 Malonyl-CoA + 13 Nicotinamide adenine dinucleotide phosphate - reduced → 8 Coenzyme A + 7 CO2 + 6 H2O + 13 Nicotinamide adenine dinucleotide phosphate + Hexadecenoate (n-C16:1) | cytosol | - | Soil809|Soil809.peg.2074 or (Soil809|Soil809.peg.2074 and Soil809|Soil809.peg.444) or (Soil809|Soil809.peg.2074 and Soil809|Soil809.peg.2306 and Soil809|Soil809.peg.444) | -
MNXR94761_c | ATP + 2-Acyl-sn-glycero-3-phosphoethanolamine (n-C16:1) + Hexadecenoate (n-C16:1) → Diphosphate + AMP + Phosphatidylethanolamine (dihexadec-9enoyl, n-C16:1) | cytosol | - | - | -
MNXR99156_c | Coenzyme A + ATP + Hexadecenoate (n-C16:1) → Diphosphate + AMP + Hexadecenoyl-CoA (n-C16:1CoA) | cytosol | - | Soil809|Soil809.peg.1050 or Soil809|Soil809.peg.1304 | -
MNXR99132_c | H2O + Hexadecenoyl-CoA (n-C16:1CoA) → H+ + Coenzyme A + Hexadecenoate (n-C16:1) | cytosol | - | Soil809|Soil809.peg.1804 or Soil809|Soil809.peg.497 | -
MNXR99247_c | 8 Coenzyme A + 7 H2O + ATP + 6 Flavin adenine dinucleotide oxidized + 7 Nicotinamide adenine dinucleotide + Hexadecenoate (n-C16:1) → 7 H+ + 7 Nicotinamide adenine dinucleotide - reduced + Diphosphate + AMP + 8 Acetyl-CoA + 6 Flavin adenine dinucleotide reduced | cytosol | - | Soil809|Soil809.peg.1925 | -
MNXR100924_c | 20 H+ + Acetyl-CoA + 7 Malonyl-CoA + 14 Nicotinamide adenine dinucleotide phosphate - reduced → Hexadecanoate (n-C16:0) + 8 Coenzyme A + 7 CO2 + 6 H2O + 14 Nicotinamide adenine dinucleotide phosphate | cytosol | - | Soil809|Soil809.peg.2074 or (Soil809|Soil809.peg.2074 and Soil809|Soil809.peg.444) or (Soil809|Soil809.peg.2074 and Soil809|Soil809.peg.2306 and Soil809|Soil809.peg.444) | -
MNXR99402_c | 3 H+ + Hexadecanoate (n-C16:0) + Malonyl-CoA + 2 Nicotinamide adenine dinucleotide phosphate - reduced → Coenzyme A + CO2 + H2O + Octadecanoate (n-C18:0) + 2 Nicotinamide adenine dinucleotide phosphate | cytosol | - | Soil809|Soil809.peg.85 | -
MNXR101146_c | H2O + 1-octadecanoyl-sn-glycerol 3-phosphate ⇌ H+ + Octadecanoate (n-C18:0) + Glycerol 3-phosphate | cytosol | - | Soil809|Soil809.peg.834 | -
MNXR99164_c | Coenzyme A + Octadecanoate (n-C18:0) + ATP → Diphosphate + AMP + Stearoyl-CoA (n-C18:0CoA) | cytosol | - | Soil809|Soil809.peg.1050 | -
MNXR99133_c | H2O + Stearoyl-CoA (n-C18:0CoA) → H+ + Coenzyme A + Octadecanoate (n-C18:0) | cytosol | - | Soil809|Soil809.peg.1804 | -
MNXR136209_c | H+ + Stearoyl-CoA (n-C18:0CoA) + 1-octadecanoyl-sn-glycerol 3-phosphate → Coenzyme A + 1,2-dioctadecanoyl-sn-glycerol 3-phosphate | cytosol | - | Soil809|Soil809.peg.1652 or Soil809|Soil809.peg.1129 or Soil809|Soil809.peg.2362 | -
MNXR97160_c | H+ + 1,2-dioctadecanoyl-sn-glycerol 3-phosphate + CTP → Diphosphate + CDP-1,2-dioctadecanoylglycerol | cytosol | - | - | -
MNXR102595_c | CDP-1,2-dioctadecanoylglycerol + Glycerol 3-phosphate → H+ + CMP + Phosphatidylglycerophosphate (dioctadecanoyl, n-C18:0) | cytosol | - | - | -
MNXR102566_c | H2O + Phosphatidylglycerophosphate (dioctadecanoyl, n-C18:0) → Phosphatidylglycerol (dioctadecanoyl, n-C18:0) + Phosphate | cytosol | - | - | -
MNXR99854_c | Glycerol 3-phosphate + Dodecanoyl-ACP (n-C12:0ACP) → 1-dodecanoyl-sn-glycerol 3-phosphate + Acyl carrier protein | cytosol | - | - | -
MNXR135842_c | H2O + 1-dodecanoyl-sn-glycerol 3-phosphate ⇌ H+ + ddca + Glycerol 3-phosphate | cytosol | - | Soil809|Soil809.peg.834 | -
MNXR120051_c | Coenzyme A + ATP + ddca ⇌ Diphosphate + AMP + Dodecanoyl-CoA (n-C12:0CoA) | cytosol | - | Soil809|Soil809.peg.1050 | -
MNXR95299_c | Flavin adenine dinucleotide oxidized + Dodecanoyl-CoA (n-C12:0CoA) → Flavin adenine dinucleotide reduced + Trans-Dodec-2-enoyl-CoA | cytosol | - | - | -
MNXR97890_c | (S)-3-Hydroxydodecanoyl-CoA ⇌ H2O + Trans-Dodec-2-enoyl-CoA | cytosol | - | Soil809|Soil809.peg.1348 or Soil809|Soil809.peg.1858 or Soil809|Soil809.peg.2127 or Soil809|Soil809.peg.804 | -
MNXR95313_c | H+ + Nicotinamide adenine dinucleotide - reduced + Trans-Dodec-2-enoyl-CoA → Dodecanoyl-CoA (n-C12:0CoA) + Nicotinamide adenine dinucleotide | cytosol | - | Soil809|Soil809.peg.871 | -
MNXR99128_c | H2O + Dodecanoyl-CoA (n-C12:0CoA) → H+ + Coenzyme A + Dodecanoate (n-C12:0) | cytosol | - | Soil809|Soil809.peg.1804 | -
MNXR99855_c | Glycerol 3-phosphate + Myristoyl-ACP (n-C14:0ACP) → 1-tetradecanoyl-sn-glycerol 3-phosphate + Acyl carrier protein | cytosol | - | - | -
MNXR95559_c | 1-tetradecanoyl-sn-glycerol 3-phosphate + Myristoyl-ACP (n-C14:0ACP) → 1,2-ditetradecanoyl-sn-glycerol 3-phosphate + Acyl carrier protein | cytosol | - | Soil809|Soil809.peg.1652 | -
MNXR110413_c | Acetyl-CoA + 7 Malonyl-CoA + Acyl carrier protein ⇌ 7 Coenzyme A + 7 CO2 + 3,5,7,9,11,13,15-Heptaoxo-hexadecanoyl-[acp] | cytosol | - | Soil809|Soil809.peg.2074 | -
MNXR112693_c | 8 Malonyl-CoA + Acyl carrier protein ⇌ 8 Coenzyme A + 8 CO2 + 3,5,7,9,11,13,15-Heptaoxo-hexadecanoyl-[acp] | cytosol | - | Soil809|Soil809.peg.2074 | -
MNXR120588_c | H+ + 1-tetradecanoyl-sn-glycerol 3-phosphate + Myristoyl ACP → 1,2-ditetradecanoyl-sn-glycerol 3-phosphate + Acyl carrier protein | cytosol | - | Soil809|Soil809.peg.1652 or Soil809|Soil809.peg.2362 or Soil809|Soil809.peg.1129 | -
MNXR135843_c | H2O + 1-tetradecanoyl-sn-glycerol 3-phosphate ⇌ H+ + Myristic acid + Glycerol 3-phosphate | cytosol | - | Soil809|Soil809.peg.834 | -
MNXR126663_c | Coenzyme A + ATP + Myristic acid → H+ + Diphosphate + AMP + Tetradecanoyl-CoA (n-C14:0CoA) | cytosol | - | Soil809|Soil809.peg.1304 or Soil809|Soil809.peg.2364 or Soil809|Soil809.peg.1560 or Soil809|Soil809.peg.1050 | -
MNXR99856_c | Cis-tetradec-7-enoyl-[acyl-carrier protein] (n-C14:1) + Glycerol 3-phosphate → 1-tetradec-7-enoyl-sn-glycerol 3-phosphate + Acyl carrier protein | cytosol | - | - | -
MNXR95560_c | Cis-tetradec-7-enoyl-[acyl-carrier protein] (n-C14:1) + 1-tetradec-7-enoyl-sn-glycerol 3-phosphate → 1,2-ditetradec-7-enoyl-sn-glycerol 3-phosphate + Acyl carrier protein | cytosol | - | Soil809|Soil809.peg.1652 | -
MNXR97156_c | H+ + CTP + 1,2-ditetradec-7-enoyl-sn-glycerol 3-phosphate → Diphosphate + CDP-1,2-ditetradec-7-enoylglycerol | cytosol | - | - | -
MNXR102591_c | CDP-1,2-ditetradec-7-enoylglycerol + Glycerol 3-phosphate → H+ + CMP + Phosphatidylglycerophosphate (ditetradec-7-enoyl, n-C14:1) | cytosol | - | - | -
MNXR102562_c | H2O + Phosphatidylglycerophosphate (ditetradec-7-enoyl, n-C14:1) → Phosphatidylglycerol (ditetradec-7-enoyl, n-C14:1) + Phosphate | cytosol | - | - | -
MNXR99857_c | Palmitoyl-ACP (n-C16:0ACP) + Glycerol 3-phosphate → 1-hexadecanoyl-sn-glycerol 3-phosphate + Acyl carrier protein | cytosol | - | - | -
MNXR95561_c | Palmitoyl-ACP (n-C16:0ACP) + 1-hexadecanoyl-sn-glycerol 3-phosphate → 1,2-dihexadecanoyl-sn-glycerol 3-phosphate + Acyl carrier protein | cytosol | - | Soil809|Soil809.peg.1652 or Soil809|Soil809.peg.2362 | -
MNXR101144_c | H2O + 1-hexadecanoyl-sn-glycerol 3-phosphate ⇌ 2 H+ + Hexadecanoate (n-C16:0) + Glycerol 3-phosphate | cytosol | - | Soil809|Soil809.peg.834 | -
MNXR99406_c | 4 H+ + Hexadecanoate (n-C16:0) + O2 + Malonyl-CoA + 3 Nicotinamide adenine dinucleotide phosphate - reduced → Coenzyme A + CO2 + 3 H2O + Octadecenoate (n-C18:1) + 3 Nicotinamide adenine dinucleotide phosphate | cytosol | - | Soil809|Soil809.peg.85 | -
MNXR99859_c | Glycerol 3-phosphate + Cis-hexadec-9-enoyl-[acyl-carrier protein] (n-C16:1) → 1-hexadec-9-enoyl-sn-glycerol 3-phosphate + Acyl carrier protein | cytosol | - | - | -
MNXR95564_c | Cis-hexadec-9-enoyl-[acyl-carrier protein] (n-C16:1) + 1-hexadec-9-enoyl-sn-glycerol 3-phosphate → 1,2-dihexadec-9-enoyl-sn-glycerol 3-phosphate + Acyl carrier protein | cytosol | - | Soil809|Soil809.peg.1652 | -
MNXR97159_c | H+ + CTP + 1,2-dihexadec-9-enoyl-sn-glycerol 3-phosphate → Diphosphate + CDP-1,2-dihexadec-9-enoylglycerol | cytosol | - | - | -
MNXR102594_c | CDP-1,2-dihexadec-9-enoylglycerol + Glycerol 3-phosphate → H+ + CMP + Phosphatidylglycerophosphate (dihexadec-9-enoyl, n-C16:1) | cytosol | - | - | -
MNXR102565_c | H2O + Phosphatidylglycerophosphate (dihexadec-9-enoyl, n-C16:1) → Phosphatidylglycerol (dihexadec-9-enoyl, n-C16:1) + Phosphate | cytosol | - | - | -
MNXR135845_c | H2O + 1-hexadec-9-enoyl-sn-glycerol 3-phosphate ⇌ 2 H+ + Glycerol 3-phosphate + hexadecenoate | cytosol | - | Soil809|Soil809.peg.834 | -
MNXR99860_c | Octadecanoyl-ACP (n-C18:0ACP) + Glycerol 3-phosphate → 1-octadecanoyl-sn-glycerol 3-phosphate + Acyl carrier protein | cytosol | - | - | -
MNXR95565_c | Octadecanoyl-ACP (n-C18:0ACP) + 1-octadecanoyl-sn-glycerol 3-phosphate → 1,2-dioctadecanoyl-sn-glycerol 3-phosphate + Acyl carrier protein | cytosol | - | Soil809|Soil809.peg.1652 | -
MNXR99862_c | Glycerol 3-phosphate + Cis-octadec-11-enoyl-[acyl-carrier protein] (n-C18:1) → 1-octadec-11-enoyl-sn-glycerol 3-phosphate + Acyl carrier protein | cytosol | - | - | -
MNXR135846_c | H2O + 1-octadec-11-enoyl-sn-glycerol 3-phosphate ⇌ 2 H+ + octadecenoate + Glycerol 3-phosphate | cytosol | - | Soil809|Soil809.peg.834 | -
MNXR142316_c | H2O + L 2 Lysophosphatidylethanolamine ⇌ H+ + octadecenoate + Glycerophosphoethanolamine | cytosol | - | Soil809|Soil809.peg.834 | -
MNXR99875_c | Flavin adenine dinucleotide oxidized + Glycerol 3-phosphate → Flavin adenine dinucleotide reduced + Dihydroxyacetone phosphate | cytosol | - | Soil809|Soil809.peg.1413 | -
MNXR99459_c | D-Fructose 1,6-bisphosphate ⇌ Glyceraldehyde 3-phosphate + Dihydroxyacetone phosphate | cytosol | - | Soil809|Soil809.peg.368 | -
MNXR97831_c | H+ + Pyruvate + Glyceraldehyde 3-phosphate → CO2 + 1-deoxy-D-xylulose 5-phosphate | cytosol | - | Soil809|Soil809.peg.2125 | -
MNXR97830_c | H+ + Nicotinamide adenine dinucleotide phosphate - reduced + 1-deoxy-D-xylulose 5-phosphate → 2-C-methyl-D-erythritol 4-phosphate + Nicotinamide adenine dinucleotide phosphate | cytosol | - | Soil809|Soil809.peg.1919 | -
MNXR96807_c | H+ + 2-C-methyl-D-erythritol 4-phosphate + CTP → Diphosphate + 4-(cytidine 5'-diphospho)-2-C-methyl-D-erythritol | cytosol | - | - | -
MNXR96558_c | 4-(cytidine 5'-diphospho)-2-C-methyl-D-erythritol + ATP → H+ + 2-phospho-4-(cytidine 5'-diphospho)-2-C-methyl-D-erythritol + ADP | cytosol | - | Soil809|Soil809.peg.467 | -
MNXR101424_c | 2-phospho-4-(cytidine 5'-diphospho)-2-C-methyl-D-erythritol → 2-C-methyl-D-erythritol 2,4-cyclodiphosphate + CMP | cytosol | - | Soil809|Soil809.peg.1355 | -
MNXR101448_c | Nicotinamide adenine dinucleotide - reduced + 2-C-methyl-D-erythritol 2,4-cyclodiphosphate → H2O + 1-hydroxy-2-methyl-2-(E)-butenyl 4-diphosphate + Nicotinamide adenine dinucleotide | cytosol | - | Soil809|Soil809.peg.1928 | -
MNXR97524_c | H+ + Nicotinamide adenine dinucleotide - reduced + 1-hydroxy-2-methyl-2-(E)-butenyl 4-diphosphate → Dimethylallyl diphosphate + H2O + Nicotinamide adenine dinucleotide | cytosol | - | Soil809|Soil809.peg.2215 or Soil809|Soil809.peg.371 | -
MNXR97512_c | Dimethylallyl diphosphate + Isopentenyl diphosphate → Geranyl diphosphate + Diphosphate | cytosol | - | Soil809|Soil809.peg.1023 or Soil809|Soil809.peg.1217 | -
MNXR99634_c | Geranyl diphosphate + Isopentenyl diphosphate → Diphosphate + Farnesyl diphosphate | cytosol | - | Soil809|Soil809.peg.1023 or Soil809|Soil809.peg.1217 or Soil809|Soil809.peg.385 | -
MNXR97190_c | Farnesyl diphosphate + 7 Isopentenyl diphosphate → 7 Diphosphate + (E,E,E,E,E,E,E,Z,Z) Decaprenyl diphosphate | cytosol | - | - | -
MNXR105053_c | Isopentenyl diphosphate + (E,E,E,E,E,E,E,Z,Z) Decaprenyl diphosphate → Diphosphate + Undecaprenyl diphosphate | cytosol | - | Soil809|Soil809.peg.2041 | -
MNXR105042_c | H2O + Undecaprenyl diphosphate → H+ + Undecaprenyl phosphate + Phosphate | cytosol | - | Soil809|Soil809.peg.2289 | -
MNXR102373_c | UDP-N-acetylmuramoyl-L-alanyl-D-glutamyl-meso-2,6-diaminopimeloyl-D-alanyl-D-alanine + Undecaprenyl phosphate → Undecaprenyl-diphospho-N-acetylmuramoyl-L-alanyl-D-glutamyl-meso-2,6-diaminopimeloyl-D-alanyl-D-alanine + UMP | cytosol | - | Soil809|Soil809.peg.2349 | -
MNXR105037_c | Undecaprenyl-diphospho-N-acetylmuramoyl-L-alanyl-D-glutamyl-meso-2,6-diaminopimeloyl-D-alanyl-D-alanine + UDP-N-acetyl-D-glucosamine → H+ + UDP + Undecaprenyl-diphospho-N-acetylmuramoyl-(N-acetylglucosamine)-L-ala-D-glu-meso-2,6-diaminopimeloyl-D-ala-D-ala | cytosol | - | Soil809|Soil809.peg.2346 | -
MNXR102032_c | H2O + UMP → Uridine + Phosphate | cytosol | - | Soil809|Soil809.peg.1418 | -
MNXR105161_c | H2O + Uridine → Uracil + D-Ribose | cytosol | - | Soil809|Soil809.peg.1434 | -
MNXR105142_c | Uracil + 5-Phospho-alpha-D-ribose 1-diphosphate → Diphosphate + UMP | cytosol | - | Soil809|Soil809.peg.2177 or Soil809|Soil809.peg.783 | -
MNXR132731_c | Undecaprenyl phosphate + UDPMurAcoyl L Ala D gamma Glu L Lys D Ala D Ala ⇌ MurAcoyl L Ala D gamma Glu L Lys D Ala D Ala diphospho undecaprenol + UMP | cytosol | - | Soil809|Soil809.peg.2349 | -
MNXR109724_c | UDPMurAcoyl L Ala D gamma Glu L Lys D Ala D Ala + di-trans,octa-cis-undecaprenyl phosphate ⇌ MurAcoyl L Ala D gamma Glu L Lys D Ala D Ala diphospho undecaprenol + UMP | cytosol | - | Soil809|Soil809.peg.2349 | -
MNXR95251_c | Undecaprenyl phosphate + UDP-N-acetyl-D-glucosamine ⇌ Undecaprenyl diphospho N acetyl glucosamine + UMP | cytosol | - | Soil809|Soil809.peg.1881 or Soil809|Soil809.peg.1504 | -
MNXR105118_c | ATP + UMP → UDP + ADP | cytosol | - | Soil809|Soil809.peg.246 | -
MNXR138258_c | Deoxyuridine + Phosphate ⇌ Uracil + 2-Deoxy-D-ribose 1-phosphate | cytosol | - | Soil809|Soil809.peg.1441 | -
MNXR138728_c | Deoxyadenosine + Phosphate ⇌ Adenine + 2-Deoxy-D-ribose 1-phosphate | cytosol | - | Soil809|Soil809.peg.1441 | -
MNXR138729_c | Deoxyguanosine + Phosphate ⇌ Guanine + 2-Deoxy-D-ribose 1-phosphate | cytosol | - | Soil809|Soil809.peg.1441 | -
MNXR138730_c | Phosphate + Deoxyinosine ⇌ Hypoxanthine + 2-Deoxy-D-ribose 1-phosphate | cytosol | - | Soil809|Soil809.peg.1441 | -
MNXR138868_c | Thymidine + Phosphate ⇌ Thymine + 2-Deoxy-D-ribose 1-phosphate | cytosol | - | Soil809|Soil809.peg.1433 | -
MNXR101425_c | H+ + H2O + 5-Methylcytosine ⇌ Ammonium + Thymine | cytosol | - | Soil809|Soil809.peg.782 | -
MNXR104887_c | Thymidine + Phosphate ⇌ Thymine + 2-deoxy-α-D-ribose 1-phosphate | cytosol | - | Soil809|Soil809.peg.1433 | -
MNXR103346_c | Deoxyguanosine + Phosphate ⇌ Guanine + 2-deoxy-α-D-ribose 1-phosphate | cytosol | - | Soil809|Soil809.peg.1441 | -
MNXR100464_c | H+ + H2O + Guanine → Ammonium + Xanthine | cytosol | - | Soil809|Soil809.peg.88 | -
MNXR105243_c | Xanthine + 5-Phospho-alpha-D-ribose 1-diphosphate → Diphosphate + XMP | cytosol | - | Soil809|Soil809.peg.1148 | -
MNXR102029_c | H2O + XMP → Xanthosine + Phosphate | cytosol | - | Soil809|Soil809.peg.1124 | -
MNXR105245_c | H2O + Xanthosine → Xanthine + D-Ribose | cytosol | - | Soil809|Soil809.peg.1434 | -
MNXR103431_c | D-Ribose + ATP → H+ + Alpha-D-Ribose 5-phosphate + ADP | cytosol | - | Soil809|Soil809.peg.1459 or Soil809|Soil809.peg.287 or Soil809|Soil809.peg.799 | -
MNXR103011_c | Alpha-D-Ribose 5-phosphate + L-Glutamine + Glyceraldehyde 3-phosphate → H+ + Pyridoxal 5'-phosphate + 3 H2O + L-Glutamate + Phosphate | cytosol | - | Soil809|Soil809.peg.2147 or Soil809|Soil809.peg.2148 | -
MNXR95697_c | D-Alanine + Pyridoxal 5'-phosphate → Pyruvate + Pyridoxamine 5'-phosphate | cytosol | - | - | -
MNXR101040_c | L-Lactate + Nicotinamide adenine dinucleotide ⇌ H+ + Nicotinamide adenine dinucleotide - reduced + Pyruvate | cytosol | - | Soil809|Soil809.peg.2379 | -
MNXR102391_c | Pyruvate + ATP + Bicarbonate → H+ + Oxaloacetate + ADP + Phosphate | cytosol | - | Soil809|Soil809.peg.2121 or Soil809|Soil809.peg.2367 | -
MNXR101439_c | Nicotinamide adenine dinucleotide + L-Malate ⇌ H+ + Nicotinamide adenine dinucleotide - reduced + Oxaloacetate | cytosol | - | Soil809|Soil809.peg.2379 | -
MNXR102487_c | Oxaloacetate + GTP → CO2 + GDP + Phosphoenolpyruvate | cytosol | - | Soil809|Soil809.peg.1863 | -
MNXR97218_c | H2O + D-Erythrose 4-phosphate + Phosphoenolpyruvate → 2-Dehydro-3-deoxy-D-arabino-heptonate 7-phosphate + Phosphate | cytosol | - | Soil809|Soil809.peg.2361 | -
MNXR97447_c | 2-Dehydro-3-deoxy-D-arabino-heptonate 7-phosphate → 3-Dehydroquinate + Phosphate | cytosol | - | Soil809|Soil809.peg.2170 | -
MNXR97449_c | 3-Dehydroquinate → H2O + 3-Dehydroshikimate | cytosol | - | Soil809|Soil809.peg.2171 | -
MNXR104378_c | H+ + Nicotinamide adenine dinucleotide phosphate - reduced + 3-Dehydroshikimate → Nicotinamide adenine dinucleotide phosphate + Shikimate | cytosol | - | Soil809|Soil809.peg.2167 | -
MNXR104379_c | ATP + Shikimate → H+ + Shikimate 5-phosphate + ADP | cytosol | - | Soil809|Soil809.peg.2169 | -
MNXR103226_c | Shikimate 5-phosphate + Phosphoenolpyruvate → 5-O-(1-Carboxyvinyl)-3-phosphoshikimate + Phosphate | cytosol | - | Soil809|Soil809.peg.157 | -
MNXR96709_c | 5-O-(1-Carboxyvinyl)-3-phosphoshikimate → Chorismate + Phosphate | cytosol | - | Soil809|Soil809.peg.2168 | -
MNXR95440_c | Chorismate + L-Glutamine → 4-amino-4-deoxychorismate + L-Glutamate | cytosol | - | Soil809|Soil809.peg.1999 or Soil809|Soil809.peg.948 | -
MNXR95436_c | 4-amino-4-deoxychorismate → H+ + Pyruvate + 4-Aminobenzoate | cytosol | - | Soil809|Soil809.peg.1946 or Soil809|Soil809.peg.2166 | -
MNXR102425_c | Coenzyme A + Pyruvate + Nicotinamide adenine dinucleotide → Nicotinamide adenine dinucleotide - reduced + CO2 + Acetyl-CoA | cytosol | - | Soil809|Soil809.peg.1392 or Soil809|Soil809.peg.2107 or (Soil809|Soil809.peg.1001 and Soil809|Soil809.peg.2107) or (Soil809|Soil809.peg.2079 and Soil809|Soil809.peg.2106) or (Soil809|Soil809.peg.1392 and Soil809|Soil809.peg.1393 and Soil809|Soil809.peg.1759) or (Soil809|Soil809.peg.1392 and Soil809|Soil809.peg.1393 and Soil809|Soil809.peg.2107) | -
MNXR101347_c | H2O + Acetyl-CoA + Glyoxylate → H+ + Coenzyme A + L-Malate | cytosol | - | Soil809|Soil809.peg.879 | -
MNXR101440_c | Ubiquinone-8 + L-Malate → Ubiquinol-8 + Oxaloacetate | cytosol | - | Soil809|Soil809.peg.1317 | -
MNXR103099_c | ATP + Oxaloacetate → CO2 + ADP + Phosphoenolpyruvate | cytosol | - | Soil809|Soil809.peg.1863 | -
MNXR97364_c | Dihydroxyacetone + Phosphoenolpyruvate → Pyruvate + Dihydroxyacetone phosphate | cytosol | - | Soil809|Soil809.peg.645 and Soil809|Soil809.peg.646 | -
MNXR103379_c | H+ + Pyruvate → CO2 + Acetaldehyde | cytosol | - | Soil809|Soil809.peg.315 | -
MNXR95725_c | Ethanol + Nicotinamide adenine dinucleotide ⇌ H+ + Nicotinamide adenine dinucleotide - reduced + Acetaldehyde | cytosol | - | Soil809|Soil809.peg.162 or Soil809|Soil809.peg.315 | -
MNXR95749_c | H2O + Acetaldehyde + Nicotinamide adenine dinucleotide → 2 H+ + Nicotinamide adenine dinucleotide - reduced + Acetate | cytosol | - | Soil809|Soil809.peg.2013 or Soil809|Soil809.peg.2014 or Soil809|Soil809.peg.305 or Soil809|Soil809.peg.928 | -
MNXR97007_c | O-Acetyl-L-serine + Hydrogen sulfide ⇌ Acetate + L-Cysteine | cytosol | - | Soil809|Soil809.peg.1126 | -
MNXR95634_c | Methanethiol + O Acetyl L homoserine ⇌ H+ + Acetate + L-Methionine | cytosol | - | Soil809|Soil809.peg.484 | -
MNXR97007_c | O-Acetyl-L-serine + hydrogen sulfide ⇌ H+ + Acetate + L-Cysteine | cytosol | - | Soil809|Soil809.peg.1126 | -
MNXR95193_c | Acetoacetate + Acetyl-CoA ⇌ Acetoacetyl-CoA + Acetate | cytosol | - | Soil809|Soil809.peg.1927 | -
MNXR106951_c | Acetoacetate + Butanoyl-CoA ⇌ Acetoacetyl-CoA + butanoate | cytosol | - | Soil809|Soil809.peg.1927 | -
MNXR100565_c | H+ + Acetoacetyl-CoA + Nicotinamide adenine dinucleotide phosphate - reduced → (S)-3-Hydroxybutanoyl-CoA + Nicotinamide adenine dinucleotide phosphate | cytosol | - | Soil809|Soil809.peg.2127 | -
MNXR100541_c_2 | (S)-3-Hydroxybutanoyl-CoA + Nicotinamide adenine dinucleotide → H+ + Nicotinamide adenine dinucleotide - reduced + Acetoacetyl-CoA | cytosol | - | Soil809|Soil809.peg.2127 or Soil809|Soil809.peg.457 | -
MNXR107256_c | H+ + Acetoacetyl-CoA + Nicotinamide adenine dinucleotide phosphate - reduced → R 3 Hydroxybutanoyl CoA + Nicotinamide adenine dinucleotide phosphate | cytosol | - | Soil809|Soil809.peg.2247 | -
MNXR108069_c | (S)-3-Hydroxybutanoyl-CoA ⇌ R 3 Hydroxybutanoyl CoA | cytosol | - | Soil809|Soil809.peg.2127 | -
MNXR118585_c | R 3 Hydroxybutanoyl CoA + H2O → H+ + Coenzyme A + (R)-3-hydroxybutanoate | cytosol | - | Soil809|Soil809.peg.1804 | -
MNXR96232_c | (R)-3-hydroxybutanoate + Nicotinamide adenine dinucleotide ⇌ H+ + Nicotinamide adenine dinucleotide - reduced + Acetoacetate | cytosol | - | Soil809|Soil809.peg.2451 or Soil809|Soil809.peg.1569 | -
MNXR102148_c | Acetoacetate + Succinyl-CoA → Acetoacetyl-CoA + Succinate | cytosol | - | Soil809|Soil809.peg.1927 or (Soil809|Soil809.peg.1926 and Soil809|Soil809.peg.1927) | -
MNXR109694_c | 3-Hydroxybutanoyl-CoA + Nicotinamide adenine dinucleotide phosphate ⇌ H+ + Acetoacetyl-CoA + Nicotinamide adenine dinucleotide phosphate - reduced | cytosol | - | Soil809|Soil809.peg.2127 | -